One subsystem of AGORA2 Enterococcus faecalis B1678, a genome-scale metabolic model of Enterococcus faecalis B1678, version 2.01: 11 reactions and 14 genes.

- D-Erythrose 4-phosphate + H2O + Phosphoenolpyruvate → 2-Dehydro-3-deoxy-D-arabino-heptonate 7-phosphate + phosphate in the cytosol. 3-deoxy-D-arabino-heptulosonate 7-phosphate synthetase (EC 4.1.2.15), encoded by unknown genes and Enterococcus_faecalis_B1678__.RAST.CDS.2133. MetaNetX MNXR1486.
- 2-Dehydro-3-deoxy-D-arabino-heptonate 7-phosphate → 3-Dehydroquinate + phosphate in the cytosol. 3-dehydroquinate synthase (EC 4.2.3.4), encoded by Enterococcus_faecalis_B1678__.RAST.CDS.2134. MetaNetX MNXR1594.
- 3-Dehydroquinate → 3-Dehydroshikimate + H2O in the cytosol. 3-dehydroquinate dehydratase, irreversible (EC 4.2.1.10), encoded by Enterococcus_faecalis_B1678__.RAST.CDS.2296. MetaNetX MNXR55233.
- 3-Dehydroshikimate + H+ + NADPH ⇌ NADP+ + Shikimate in the cytosol. shikimate dehydrogenase (EC 1.1.1.25), encoded by Enterococcus_faecalis_B1678__.RAST.CDS.2132. MetaNetX MNXR55917.
- ATP + Shikimate → ADP + H+ + Shikimate 5-phosphate in the cytosol. shikimate kinase (EC 2.7.1.71), encoded by 1157348.3.1505_1.peg. MetaNetX MNXR4842.
- Phosphoenolpyruvate + Shikimate 5-phosphate ⇌ 5-O-(1-Carboxyvinyl)-3-phosphoshikimate + phosphate in the cytosol. 3-phosphoshikimate 1-carboxyvinyltransferase (EC 2.5.1.19), encoded by 1157348.3.1504.peg. MetaNetX MNXR4464.
- 5-O-(1-Carboxyvinyl)-3-phosphoshikimate → chorismate + phosphate in the cytosol. chorismate synthase (EC 4.2.3.5), encoded by 1157348.3.1502.peg. MetaNetX MNXR1160.
- chorismate → Prephenate in the cytosol. chorismate mutase (EC 5.4.99.5), encoded by 1157348.3.1025_10.peg or 1157348.3.239_10.peg or 1157348.3.2787_10.peg. MetaNetX MNXR1159.
- L-Arogenate + Oxaloacetate ⇌ L-aspartate + Prephenate in the cytosol. L-arogenate:2-oxoglutarate aminotransferase (EC 2.6.1.57), encoded by 1157348.3.156_21.peg or 1157348.3.2215_21.peg or 1157348.3.859_21.peg. MetaNetX MNXR8691.
- H+ + Prephenate → CO2 + H2O + keto-phenylpyruvate in the cytosol. prephenate dehydratase (EC 4.2.1.51), encoded by 1157348.3.1506_13.peg. MetaNetX MNXR4404.
- 2-Oxoglutarate + L-phenylalanine ⇌ L-glutamate + keto-phenylpyruvate in the cytosol. Phenylalanine Transaminase (EC 2.6.1.1, 2.6.1.42, 2.6.1.5, 2.6.1.57, 2.6.1.58, 2.6.1.9), encoded by 1157348.3.156_21.peg or 1157348.3.2215_21.peg or 1157348.3.859_21.peg. Rhea 25155; KEGG R00694; MetaNetX MNXR102631.

Subsystem: Phenylalanine metabolism